Organism: Saccharomyces cerevisiae S288C

## Reactions catalysed
CL(10:0/15:0/18:0/25:0) + Water => Capric acid + MLCL(0:0/15:0/18:0/25:0)
CL(10:0/15:0/18:0/25:1(11Z)) + Water => Capric acid + MLCL(0:0/15:0/18:0/25:1(11Z))
CL(10:0/15:0/18:0/25:1(9Z)) + Water => Capric acid + MLCL(0:0/15:0/18:0/25:1(9Z))
CL(10:0/15:0/18:0/27:0) + Water => Capric acid + MLCL(0:0/15:0/18:0/27:0)
CL(10:0/15:0/18:0/27:1(11Z)) + Water => Capric acid + MLCL(0:0/15:0/18:0/27:1(11Z))
CL(10:0/15:0/18:0/27:1(9Z)) + Water => Capric acid + MLCL(0:0/15:0/18:0/27:1(9Z))
CL(10:0/15:0/18:0/29:0) + Water => Capric acid + MLCL(0:0/15:0/18:0/29:0)
CL(10:0/15:0/18:1(11Z)/23:1(11Z)) + Water => Capric acid + MLCL(0:0/15:0/18:1(11Z)/23:1(11Z))
CL(10:0/15:0/18:1(11Z)/23:1(9Z)) + Water => Capric acid + MLCL(0:0/15:0/18:1(11Z)/23:1(9Z))
CL(10:0/15:0/18:1(11Z)/25:0) + Water => Capric acid + MLCL(0:0/15:0/18:1(11Z)/25:0)
CL(10:0/15:0/18:1(11Z)/25:1(11Z)) + Water => Capric acid + MLCL(0:0/15:0/18:1(11Z)/25:1(11Z))
CL(10:0/15:0/18:1(11Z)/25:1(9Z)) + Water => Capric acid + MLCL(0:0/15:0/18:1(11Z)/25:1(9Z))
CL(10:0/15:0/18:1(11Z)/27:0) + Water => Capric acid + MLCL(0:0/15:0/18:1(11Z)/27:0)
CL(10:0/15:0/18:1(11Z)/27:1(11Z)) + Water => Capric acid + MLCL(0:0/15:0/18:1(11Z)/27:1(11Z))
CL(10:0/15:0/18:1(11Z)/27:1(9Z)) + Water => Capric acid + MLCL(0:0/15:0/18:1(11Z)/27:1(9Z))
CL(10:0/15:0/18:1(11Z)/29:0) + Water => Capric acid + MLCL(0:0/15:0/18:1(11Z)/29:0)
CL(10:0/15:0/18:1(9Z)/23:1(11Z)) + Water => Capric acid + MLCL(0:0/15:0/18:1(9Z)/23:1(11Z))
CL(10:0/15:0/18:1(9Z)/23:1(9Z)) + Water => Capric acid + MLCL(0:0/15:0/18:1(9Z)/23:1(9Z))
CL(10:0/15:0/18:1(9Z)/25:0) + Water => Capric acid + MLCL(0:0/15:0/18:1(9Z)/25:0)
CL(10:0/15:0/18:1(9Z)/25:1(11Z)) + Water => Capric acid + MLCL(0:0/15:0/18:1(9Z)/25:1(11Z))
CL(10:0/15:0/18:1(9Z)/25:1(9Z)) + Water => Capric acid + MLCL(0:0/15:0/18:1(9Z)/25:1(9Z))
CL(10:0/15:0/18:1(9Z)/27:0) + Water => Capric acid + MLCL(0:0/15:0/18:1(9Z)/27:0)
CL(10:0/15:0/18:1(9Z)/27:1(11Z)) + Water => Capric acid + MLCL(0:0/15:0/18:1(9Z)/27:1(11Z))
CL(10:0/15:0/18:1(9Z)/27:1(9Z)) + Water => Capric acid + MLCL(0:0/15:0/18:1(9Z)/27:1(9Z))
CL(10:0/15:0/18:1(9Z)/29:0) + Water => Capric acid + MLCL(0:0/15:0/18:1(9Z)/29:0)
CL(10:0/15:0/20:0/23:1(11Z)) + Water => Capric acid + MLCL(0:0/15:0/20:0/23:1(11Z))
CL(10:0/15:0/20:0/23:1(9Z)) + Water => Capric acid + MLCL(0:0/15:0/20:0/23:1(9Z))
CL(10:0/15:0/20:0/25:0) + Water => Capric acid + MLCL(0:0/15:0/20:0/25:0)
CL(10:0/15:0/20:0/25:1(11Z)) + Water => Capric acid + MLCL(0:0/15:0/20:0/25:1(11Z))
CL(10:0/15:0/20:0/25:1(9Z)) + Water => Capric acid + MLCL(0:0/15:0/20:0/25:1(9Z))
CL(10:0/15:0/20:0/27:0) + Water => Capric acid + MLCL(0:0/15:0/20:0/27:0)
CL(10:0/15:0/20:0/27:1(11Z)) + Water => Capric acid + MLCL(0:0/15:0/20:0/27:1(11Z))
CL(10:0/15:0/20:0/27:1(9Z)) + Water => Capric acid + MLCL(0:0/15:0/20:0/27:1(9Z))
CL(10:0/15:0/20:1(11Z)/23:1(11Z)) + Water => Capric acid + MLCL(0:0/15:0/20:1(11Z)/23:1(11Z))
CL(10:0/15:0/20:1(11Z)/23:1(9Z)) + Water => Capric acid + MLCL(0:0/15:0/20:1(11Z)/23:1(9Z))
CL(10:0/15:0/20:1(11Z)/25:0) + Water => Capric acid + MLCL(0:0/15:0/20:1(11Z)/25:0)
CL(10:0/15:0/20:1(11Z)/25:1(11Z)) + Water => Capric acid + MLCL(0:0/15:0/20:1(11Z)/25:1(11Z))
CL(10:0/15:0/20:1(11Z)/25:1(9Z)) + Water => Capric acid + MLCL(0:0/15:0/20:1(11Z)/25:1(9Z))
CL(10:0/15:0/20:1(11Z)/27:0) + Water => Capric acid + MLCL(0:0/15:0/20:1(11Z)/27:0)
CL(10:0/15:0/20:1(11Z)/27:1(11Z)) + Water => Capric acid + MLCL(0:0/15:0/20:1(11Z)/27:1(11Z))
CL(10:0/15:0/20:1(11Z)/27:1(9Z)) + Water => Capric acid + MLCL(0:0/15:0/20:1(11Z)/27:1(9Z))
CL(10:0/15:0/20:1(13Z)/23:1(11Z)) + Water => Capric acid + MLCL(0:0/15:0/20:1(13Z)/23:1(11Z))
CL(10:0/15:0/20:1(13Z)/23:1(9Z)) + Water => Capric acid + MLCL(0:0/15:0/20:1(13Z)/23:1(9Z))
CL(10:0/15:0/20:1(13Z)/25:0) + Water => Capric acid + MLCL(0:0/15:0/20:1(13Z)/25:0)
CL(10:0/15:0/20:1(13Z)/25:1(11Z)) + Water => Capric acid + MLCL(0:0/15:0/20:1(13Z)/25:1(11Z))
CL(10:0/15:0/20:1(13Z)/25:1(9Z)) + Water => Capric acid + MLCL(0:0/15:0/20:1(13Z)/25:1(9Z))
CL(10:0/15:0/20:1(13Z)/27:0) + Water => Capric acid + MLCL(0:0/15:0/20:1(13Z)/27:0)
CL(10:0/15:0/20:1(13Z)/27:1(11Z)) + Water => Capric acid + MLCL(0:0/15:0/20:1(13Z)/27:1(11Z))
CL(10:0/15:0/20:1(13Z)/27:1(9Z)) + Water => Capric acid + MLCL(0:0/15:0/20:1(13Z)/27:1(9Z))
CL(10:0/15:0/22:0/23:1(11Z)) + Water => Capric acid + MLCL(0:0/15:0/22:0/23:1(11Z))
CL(10:0/15:0/22:0/23:1(9Z)) + Water => Capric acid + MLCL(0:0/15:0/22:0/23:1(9Z))
CL(10:0/15:0/22:0/25:0) + Water => Capric acid + MLCL(0:0/15:0/22:0/25:0)
CL(10:0/15:0/22:0/25:1(11Z)) + Water => Capric acid + MLCL(0:0/15:0/22:0/25:1(11Z))
CL(10:0/15:0/22:0/25:1(9Z)) + Water => Capric acid + MLCL(0:0/15:0/22:0/25:1(9Z))
CL(10:0/15:0/22:1(11Z)/23:1(11Z)) + Water => Capric acid + MLCL(0:0/15:0/22:1(11Z)/23:1(11Z))
CL(10:0/15:0/22:1(11Z)/23:1(9Z)) + Water => Capric acid + MLCL(0:0/15:0/22:1(11Z)/23:1(9Z))
CL(10:0/15:0/22:1(11Z)/25:0) + Water => Capric acid + MLCL(0:0/15:0/22:1(11Z)/25:0)
CL(10:0/15:0/22:1(11Z)/25:1(11Z)) + Water => Capric acid + MLCL(0:0/15:0/22:1(11Z)/25:1(11Z))
CL(10:0/15:0/22:1(11Z)/25:1(9Z)) + Water => Capric acid + MLCL(0:0/15:0/22:1(11Z)/25:1(9Z))
CL(10:0/15:0/22:1(9Z)/23:1(11Z)) + Water => Capric acid + MLCL(0:0/15:0/22:1(9Z)/23:1(11Z))
CL(10:0/15:0/22:1(9Z)/23:1(9Z)) + Water => Capric acid + MLCL(0:0/15:0/22:1(9Z)/23:1(9Z))
CL(10:0/15:0/22:1(9Z)/25:0) + Water => Capric acid + MLCL(0:0/15:0/22:1(9Z)/25:0)
CL(10:0/15:0/22:1(9Z)/25:1(11Z)) + Water => Capric acid + MLCL(0:0/15:0/22:1(9Z)/25:1(11Z))
CL(10:0/15:0/22:1(9Z)/25:1(9Z)) + Water => Capric acid + MLCL(0:0/15:0/22:1(9Z)/25:1(9Z))
CL(10:0/15:0/23:1(11Z)/24:0) + Water => Capric acid + MLCL(0:0/15:0/23:1(11Z)/24:0)
CL(10:0/15:0/23:1(11Z)/24:1(11Z)) + Water => Capric acid + MLCL(0:0/15:0/23:1(11Z)/24:1(11Z))
CL(10:0/15:0/23:1(11Z)/24:1(9Z)) + Water => Capric acid + MLCL(0:0/15:0/23:1(11Z)/24:1(9Z))
CL(10:0/15:0/23:1(9Z)/24:0) + Water => Capric acid + MLCL(0:0/15:0/23:1(9Z)/24:0)
CL(10:0/15:0/23:1(9Z)/24:1(11Z)) + Water => Capric acid + MLCL(0:0/15:0/23:1(9Z)/24:1(11Z))
CL(10:0/15:0/23:1(9Z)/24:1(9Z)) + Water => Capric acid + MLCL(0:0/15:0/23:1(9Z)/24:1(9Z))
CL(10:0/15:1(11Z)/15:1(11Z)/20:0) + Water => Capric acid + MLCL(0:0/15:1(11Z)/15:1(11Z)/20:0)
CL(10:0/15:1(11Z)/15:1(11Z)/20:1(11Z)) + Water => Capric acid + MLCL(0:0/15:1(11Z)/15:1(11Z)/20:1(11Z))
CL(10:0/15:1(11Z)/15:1(11Z)/20:1(13Z)) + Water => Capric acid + MLCL(0:0/15:1(11Z)/15:1(11Z)/20:1(13Z))
CL(10:0/15:1(11Z)/15:1(11Z)/22:0) + Water => Capric acid + MLCL(0:0/15:1(11Z)/15:1(11Z)/22:0)
CL(10:0/15:1(11Z)/15:1(11Z)/22:1(11Z)) + Water => Capric acid + MLCL(0:0/15:1(11Z)/15:1(11Z)/22:1(11Z))
CL(10:0/15:1(11Z)/15:1(11Z)/22:1(9Z)) + Water => Capric acid + MLCL(0:0/15:1(11Z)/15:1(11Z)/22:1(9Z))
CL(10:0/15:1(11Z)/15:1(11Z)/24:0) + Water => Capric acid + MLCL(0:0/15:1(11Z)/15:1(11Z)/24:0)
CL(10:0/15:1(11Z)/15:1(11Z)/24:1(11Z)) + Water => Capric acid + MLCL(0:0/15:1(11Z)/15:1(11Z)/24:1(11Z))
CL(10:0/15:1(11Z)/15:1(11Z)/24:1(9Z)) + Water => Capric acid + MLCL(0:0/15:1(11Z)/15:1(11Z)/24:1(9Z))
CL(10:0/15:1(11Z)/15:1(11Z)/26:0) + Water => Capric acid + MLCL(0:0/15:1(11Z)/15:1(11Z)/26:0)
CL(10:0/15:1(11Z)/15:1(11Z)/26:1(11Z)) + Water => Capric acid + MLCL(0:0/15:1(11Z)/15:1(11Z)/26:1(11Z))
CL(10:0/15:1(11Z)/15:1(11Z)/26:1(9Z)) + Water => Capric acid + MLCL(0:0/15:1(11Z)/15:1(11Z)/26:1(9Z))
CL(10:0/15:1(11Z)/15:1(11Z)/28:0) + Water => Capric acid + MLCL(0:0/15:1(11Z)/15:1(11Z)/28:0)
CL(10:0/15:1(11Z)/15:1(11Z)/28:1(11Z)) + Water => Capric acid + MLCL(0:0/15:1(11Z)/15:1(11Z)/28:1(11Z))
CL(10:0/15:1(11Z)/15:1(11Z)/28:1(9Z)) + Water => Capric acid + MLCL(0:0/15:1(11Z)/15:1(11Z)/28:1(9Z))
CL(10:0/15:1(11Z)/15:1(11Z)/30:0) + Water => Capric acid + MLCL(0:0/15:1(11Z)/15:1(11Z)/30:0)
CL(10:0/15:1(11Z)/15:1(9Z)/20:0) + Water => Capric acid + MLCL(0:0/15:1(11Z)/15:1(9Z)/20:0)
CL(10:0/15:1(11Z)/15:1(9Z)/20:1(11Z)) + Water => Capric acid + MLCL(0:0/15:1(11Z)/15:1(9Z)/20:1(11Z))
CL(10:0/15:1(11Z)/15:1(9Z)/20:1(13Z)) + Water => Capric acid + MLCL(0:0/15:1(11Z)/15:1(9Z)/20:1(13Z))
CL(10:0/15:1(11Z)/15:1(9Z)/22:0) + Water => Capric acid + MLCL(0:0/15:1(11Z)/15:1(9Z)/22:0)
CL(10:0/15:1(11Z)/15:1(9Z)/22:1(11Z)) + Water => Capric acid + MLCL(0:0/15:1(11Z)/15:1(9Z)/22:1(11Z))
CL(10:0/15:1(11Z)/15:1(9Z)/22:1(9Z)) + Water => Capric acid + MLCL(0:0/15:1(11Z)/15:1(9Z)/22:1(9Z))
CL(10:0/15:1(11Z)/15:1(9Z)/24:0) + Water => Capric acid + MLCL(0:0/15:1(11Z)/15:1(9Z)/24:0)
CL(10:0/15:1(11Z)/15:1(9Z)/24:1(11Z)) + Water => Capric acid + MLCL(0:0/15:1(11Z)/15:1(9Z)/24:1(11Z))
CL(10:0/15:1(11Z)/15:1(9Z)/24:1(9Z)) + Water => Capric acid + MLCL(0:0/15:1(11Z)/15:1(9Z)/24:1(9Z))
CL(10:0/15:1(11Z)/15:1(9Z)/26:0) + Water => Capric acid + MLCL(0:0/15:1(11Z)/15:1(9Z)/26:0)
CL(10:0/15:1(11Z)/15:1(9Z)/26:1(11Z)) + Water => Capric acid + MLCL(0:0/15:1(11Z)/15:1(9Z)/26:1(11Z))
CL(10:0/15:1(11Z)/15:1(9Z)/26:1(9Z)) + Water => Capric acid + MLCL(0:0/15:1(11Z)/15:1(9Z)/26:1(9Z))
CL(10:0/15:1(11Z)/15:1(9Z)/28:0) + Water => Capric acid + MLCL(0:0/15:1(11Z)/15:1(9Z)/28:0)
CL(10:0/15:1(11Z)/15:1(9Z)/28:1(11Z)) + Water => Capric acid + MLCL(0:0/15:1(11Z)/15:1(9Z)/28:1(11Z))
CL(10:0/15:1(11Z)/15:1(9Z)/28:1(9Z)) + Water => Capric acid + MLCL(0:0/15:1(11Z)/15:1(9Z)/28:1(9Z))
CL(10:0/15:1(11Z)/15:1(9Z)/30:0) + Water => Capric acid + MLCL(0:0/15:1(11Z)/15:1(9Z)/30:0)
CL(10:0/15:1(11Z)/16:0/23:1(11Z)) + Water => Capric acid + MLCL(0:0/15:1(11Z)/16:0/23:1(11Z))
CL(10:0/15:1(11Z)/16:0/23:1(9Z)) + Water => Capric acid + MLCL(0:0/15:1(11Z)/16:0/23:1(9Z))
CL(10:0/15:1(11Z)/16:0/25:0) + Water => Capric acid + MLCL(0:0/15:1(11Z)/16:0/25:0)
CL(10:0/15:1(11Z)/16:0/25:1(11Z)) + Water => Capric acid + MLCL(0:0/15:1(11Z)/16:0/25:1(11Z))
CL(10:0/15:1(11Z)/16:0/25:1(9Z)) + Water => Capric acid + MLCL(0:0/15:1(11Z)/16:0/25:1(9Z))
CL(10:0/15:1(11Z)/16:0/27:0) + Water => Capric acid + MLCL(0:0/15:1(11Z)/16:0/27:0)
CL(10:0/15:1(11Z)/16:0/27:1(11Z)) + Water => Capric acid + MLCL(0:0/15:1(11Z)/16:0/27:1(11Z))
CL(10:0/15:1(11Z)/16:0/27:1(9Z)) + Water => Capric acid + MLCL(0:0/15:1(11Z)/16:0/27:1(9Z))
CL(10:0/15:1(11Z)/16:0/29:0) + Water => Capric acid + MLCL(0:0/15:1(11Z)/16:0/29:0)
CL(10:0/15:1(11Z)/16:1(11Z)/23:1(11Z)) + Water => Capric acid + MLCL(0:0/15:1(11Z)/16:1(11Z)/23:1(11Z))
CL(10:0/15:1(11Z)/16:1(11Z)/23:1(9Z)) + Water => Capric acid + MLCL(0:0/15:1(11Z)/16:1(11Z)/23:1(9Z))
CL(10:0/15:1(11Z)/16:1(11Z)/25:0) + Water => Capric acid + MLCL(0:0/15:1(11Z)/16:1(11Z)/25:0)
CL(10:0/15:1(11Z)/16:1(11Z)/25:1(11Z)) + Water => Capric acid + MLCL(0:0/15:1(11Z)/16:1(11Z)/25:1(11Z))
CL(10:0/15:1(11Z)/16:1(11Z)/25:1(9Z)) + Water => Capric acid + MLCL(0:0/15:1(11Z)/16:1(11Z)/25:1(9Z))
CL(10:0/15:1(11Z)/16:1(11Z)/27:0) + Water => Capric acid + MLCL(0:0/15:1(11Z)/16:1(11Z)/27:0)
CL(10:0/15:1(11Z)/16:1(11Z)/27:1(11Z)) + Water => Capric acid + MLCL(0:0/15:1(11Z)/16:1(11Z)/27:1(11Z))
CL(10:0/15:1(11Z)/16:1(11Z)/27:1(9Z)) + Water => Capric acid + MLCL(0:0/15:1(11Z)/16:1(11Z)/27:1(9Z))
CL(10:0/15:1(11Z)/16:1(11Z)/29:0) + Water => Capric acid + MLCL(0:0/15:1(11Z)/16:1(11Z)/29:0)
CL(10:0/15:1(11Z)/16:1(9Z)/23:1(11Z)) + Water => Capric acid + MLCL(0:0/15:1(11Z)/16:1(9Z)/23:1(11Z))
CL(10:0/15:1(11Z)/16:1(9Z)/23:1(9Z)) + Water => Capric acid + MLCL(0:0/15:1(11Z)/16:1(9Z)/23:1(9Z))
CL(10:0/15:1(11Z)/16:1(9Z)/25:0) + Water => Capric acid + MLCL(0:0/15:1(11Z)/16:1(9Z)/25:0)
CL(10:0/15:1(11Z)/16:1(9Z)/25:1(11Z)) + Water => Capric acid + MLCL(0:0/15:1(11Z)/16:1(9Z)/25:1(11Z))
CL(10:0/15:1(11Z)/16:1(9Z)/25:1(9Z)) + Water => Capric acid + MLCL(0:0/15:1(11Z)/16:1(9Z)/25:1(9Z))
CL(10:0/15:1(11Z)/16:1(9Z)/27:0) + Water => Capric acid + MLCL(0:0/15:1(11Z)/16:1(9Z)/27:0)
CL(10:0/15:1(11Z)/16:1(9Z)/27:1(11Z)) + Water => Capric acid + MLCL(0:0/15:1(11Z)/16:1(9Z)/27:1(11Z))
CL(10:0/15:1(11Z)/16:1(9Z)/27:1(9Z)) + Water => Capric acid + MLCL(0:0/15:1(11Z)/16:1(9Z)/27:1(9Z))
CL(10:0/15:1(11Z)/16:1(9Z)/29:0) + Water => Capric acid + MLCL(0:0/15:1(11Z)/16:1(9Z)/29:0)
CL(10:0/15:1(11Z)/18:0/23:1(11Z)) + Water => Capric acid + MLCL(0:0/15:1(11Z)/18:0/23:1(11Z))
CL(10:0/15:1(11Z)/18:0/23:1(9Z)) + Water => Capric acid + MLCL(0:0/15:1(11Z)/18:0/23:1(9Z))
CL(10:0/15:1(11Z)/18:0/25:0) + Water => Capric acid + MLCL(0:0/15:1(11Z)/18:0/25:0)
CL(10:0/15:1(11Z)/18:0/25:1(11Z)) + Water => Capric acid + MLCL(0:0/15:1(11Z)/18:0/25:1(11Z))
CL(10:0/15:1(11Z)/18:0/25:1(9Z)) + Water => Capric acid + MLCL(0:0/15:1(11Z)/18:0/25:1(9Z))
CL(10:0/15:1(11Z)/18:0/27:0) + Water => Capric acid + MLCL(0:0/15:1(11Z)/18:0/27:0)
CL(10:0/15:1(11Z)/18:0/27:1(11Z)) + Water => Capric acid + MLCL(0:0/15:1(11Z)/18:0/27:1(11Z))
CL(10:0/15:1(11Z)/18:0/27:1(9Z)) + Water => Capric acid + MLCL(0:0/15:1(11Z)/18:0/27:1(9Z))
CL(10:0/15:1(11Z)/18:0/29:0) + Water => Capric acid + MLCL(0:0/15:1(11Z)/18:0/29:0)
CL(10:0/15:1(11Z)/18:1(11Z)/23:1(11Z)) + Water => Capric acid + MLCL(0:0/15:1(11Z)/18:1(11Z)/23:1(11Z))
CL(10:0/15:1(11Z)/18:1(11Z)/23:1(9Z)) + Water => Capric acid + MLCL(0:0/15:1(11Z)/18:1(11Z)/23:1(9Z))
CL(10:0/15:1(11Z)/18:1(11Z)/25:0) + Water => Capric acid + MLCL(0:0/15:1(11Z)/18:1(11Z)/25:0)
CL(10:0/15:1(11Z)/18:1(11Z)/25:1(11Z)) + Water => Capric acid + MLCL(0:0/15:1(11Z)/18:1(11Z)/25:1(11Z))
CL(10:0/15:1(11Z)/18:1(11Z)/25:1(9Z)) + Water => Capric acid + MLCL(0:0/15:1(11Z)/18:1(11Z)/25:1(9Z))
CL(10:0/15:1(11Z)/18:1(11Z)/27:0) + Water => Capric acid + MLCL(0:0/15:1(11Z)/18:1(11Z)/27:0)
CL(10:0/15:1(11Z)/18:1(11Z)/27:1(11Z)) + Water => Capric acid + MLCL(0:0/15:1(11Z)/18:1(11Z)/27:1(11Z))
CL(10:0/15:1(11Z)/18:1(11Z)/27:1(9Z)) + Water => Capric acid + MLCL(0:0/15:1(11Z)/18:1(11Z)/27:1(9Z))
CL(10:0/15:1(11Z)/18:1(11Z)/29:0) + Water => Capric acid + MLCL(0:0/15:1(11Z)/18:1(11Z)/29:0)
CL(10:0/15:1(11Z)/18:1(9Z)/23:1(11Z)) + Water => Capric acid + MLCL(0:0/15:1(11Z)/18:1(9Z)/23:1(11Z))
CL(10:0/15:1(11Z)/18:1(9Z)/23:1(9Z)) + Water => Capric acid + MLCL(0:0/15:1(11Z)/18:1(9Z)/23:1(9Z))
CL(10:0/15:1(11Z)/18:1(9Z)/25:0) + Water => Capric acid + MLCL(0:0/15:1(11Z)/18:1(9Z)/25:0)
CL(10:0/15:1(11Z)/18:1(9Z)/25:1(11Z)) + Water => Capric acid + MLCL(0:0/15:1(11Z)/18:1(9Z)/25:1(11Z))
CL(10:0/15:1(11Z)/18:1(9Z)/25:1(9Z)) + Water => Capric acid + MLCL(0:0/15:1(11Z)/18:1(9Z)/25:1(9Z))
CL(10:0/15:1(11Z)/18:1(9Z)/27:0) + Water => Capric acid + MLCL(0:0/15:1(11Z)/18:1(9Z)/27:0)
CL(10:0/15:1(11Z)/18:1(9Z)/27:1(11Z)) + Water => Capric acid + MLCL(0:0/15:1(11Z)/18:1(9Z)/27:1(11Z))
CL(10:0/15:1(11Z)/18:1(9Z)/27:1(9Z)) + Water => Capric acid + MLCL(0:0/15:1(11Z)/18:1(9Z)/27:1(9Z))
CL(10:0/15:1(11Z)/18:1(9Z)/29:0) + Water => Capric acid + MLCL(0:0/15:1(11Z)/18:1(9Z)/29:0)
CL(10:0/15:1(11Z)/20:0/23:1(11Z)) + Water => Capric acid + MLCL(0:0/15:1(11Z)/20:0/23:1(11Z))
CL(10:0/15:1(11Z)/20:0/23:1(9Z)) + Water => Capric acid + MLCL(0:0/15:1(11Z)/20:0/23:1(9Z))
CL(10:0/15:1(11Z)/20:0/25:0) + Water => Capric acid + MLCL(0:0/15:1(11Z)/20:0/25:0)
CL(10:0/15:1(11Z)/20:0/25:1(11Z)) + Water => Capric acid + MLCL(0:0/15:1(11Z)/20:0/25:1(11Z))
CL(10:0/15:1(11Z)/20:0/25:1(9Z)) + Water => Capric acid + MLCL(0:0/15:1(11Z)/20:0/25:1(9Z))
CL(10:0/15:1(11Z)/20:0/27:0) + Water => Capric acid + MLCL(0:0/15:1(11Z)/20:0/27:0)
CL(10:0/15:1(11Z)/20:0/27:1(11Z)) + Water => Capric acid + MLCL(0:0/15:1(11Z)/20:0/27:1(11Z))
CL(10:0/15:1(11Z)/20:0/27:1(9Z)) + Water => Capric acid + MLCL(0:0/15:1(11Z)/20:0/27:1(9Z))
CL(10:0/15:1(11Z)/20:1(11Z)/23:1(11Z)) + Water => Capric acid + MLCL(0:0/15:1(11Z)/20:1(11Z)/23:1(11Z))
CL(10:0/15:1(11Z)/20:1(11Z)/23:1(9Z)) + Water => Capric acid + MLCL(0:0/15:1(11Z)/20:1(11Z)/23:1(9Z))
CL(10:0/15:1(11Z)/20:1(11Z)/25:0) + Water => Capric acid + MLCL(0:0/15:1(11Z)/20:1(11Z)/25:0)
CL(10:0/15:1(11Z)/20:1(11Z)/25:1(11Z)) + Water => Capric acid + MLCL(0:0/15:1(11Z)/20:1(11Z)/25:1(11Z))
CL(10:0/15:1(11Z)/20:1(11Z)/25:1(9Z)) + Water => Capric acid + MLCL(0:0/15:1(11Z)/20:1(11Z)/25:1(9Z))
CL(10:0/15:1(11Z)/20:1(11Z)/27:0) + Water => Capric acid + MLCL(0:0/15:1(11Z)/20:1(11Z)/27:0)
CL(10:0/15:1(11Z)/20:1(11Z)/27:1(11Z)) + Water => Capric acid + MLCL(0:0/15:1(11Z)/20:1(11Z)/27:1(11Z))
CL(10:0/15:1(11Z)/20:1(11Z)/27:1(9Z)) + Water => Capric acid + MLCL(0:0/15:1(11Z)/20:1(11Z)/27:1(9Z))
CL(10:0/15:1(11Z)/20:1(13Z)/23:1(11Z)) + Water => Capric acid + MLCL(0:0/15:1(11Z)/20:1(13Z)/23:1(11Z))
CL(10:0/15:1(11Z)/20:1(13Z)/23:1(9Z)) + Water => Capric acid + MLCL(0:0/15:1(11Z)/20:1(13Z)/23:1(9Z))
CL(10:0/15:1(11Z)/20:1(13Z)/25:0) + Water => Capric acid + MLCL(0:0/15:1(11Z)/20:1(13Z)/25:0)
CL(10:0/15:1(11Z)/20:1(13Z)/25:1(11Z)) + Water => Capric acid + MLCL(0:0/15:1(11Z)/20:1(13Z)/25:1(11Z))
CL(10:0/15:1(11Z)/20:1(13Z)/25:1(9Z)) + Water => Capric acid + MLCL(0:0/15:1(11Z)/20:1(13Z)/25:1(9Z))
CL(10:0/15:1(11Z)/20:1(13Z)/27:0) + Water => Capric acid + MLCL(0:0/15:1(11Z)/20:1(13Z)/27:0)
CL(10:0/15:1(11Z)/20:1(13Z)/27:1(11Z)) + Water => Capric acid + MLCL(0:0/15:1(11Z)/20:1(13Z)/27:1(11Z))
CL(10:0/15:1(11Z)/20:1(13Z)/27:1(9Z)) + Water => Capric acid + MLCL(0:0/15:1(11Z)/20:1(13Z)/27:1(9Z))
CL(10:0/15:1(11Z)/22:0/23:1(11Z)) + Water => Capric acid + MLCL(0:0/15:1(11Z)/22:0/23:1(11Z))
CL(10:0/15:1(11Z)/22:0/23:1(9Z)) + Water => Capric acid + MLCL(0:0/15:1(11Z)/22:0/23:1(9Z))
CL(10:0/15:1(11Z)/22:0/25:0) + Water => Capric acid + MLCL(0:0/15:1(11Z)/22:0/25:0)
CL(10:0/15:1(11Z)/22:0/25:1(11Z)) + Water => Capric acid + MLCL(0:0/15:1(11Z)/22:0/25:1(11Z))
CL(10:0/15:1(11Z)/22:0/25:1(9Z)) + Water => Capric acid + MLCL(0:0/15:1(11Z)/22:0/25:1(9Z))
CL(10:0/15:1(11Z)/22:1(11Z)/23:1(11Z)) + Water => Capric acid + MLCL(0:0/15:1(11Z)/22:1(11Z)/23:1(11Z))
CL(10:0/15:1(11Z)/22:1(11Z)/23:1(9Z)) + Water => Capric acid + MLCL(0:0/15:1(11Z)/22:1(11Z)/23:1(9Z))
CL(10:0/15:1(11Z)/22:1(11Z)/25:0) + Water => Capric acid + MLCL(0:0/15:1(11Z)/22:1(11Z)/25:0)
CL(10:0/15:1(11Z)/22:1(11Z)/25:1(11Z)) + Water => Capric acid + MLCL(0:0/15:1(11Z)/22:1(11Z)/25:1(11Z))
CL(10:0/15:1(11Z)/22:1(11Z)/25:1(9Z)) + Water => Capric acid + MLCL(0:0/15:1(11Z)/22:1(11Z)/25:1(9Z))
CL(10:0/15:1(11Z)/22:1(9Z)/23:1(11Z)) + Water => Capric acid + MLCL(0:0/15:1(11Z)/22:1(9Z)/23:1(11Z))
CL(10:0/15:1(11Z)/22:1(9Z)/23:1(9Z)) + Water => Capric acid + MLCL(0:0/15:1(11Z)/22:1(9Z)/23:1(9Z))
CL(10:0/15:1(11Z)/22:1(9Z)/25:0) + Water => Capric acid + MLCL(0:0/15:1(11Z)/22:1(9Z)/25:0)
CL(10:0/15:1(11Z)/22:1(9Z)/25:1(11Z)) + Water => Capric acid + MLCL(0:0/15:1(11Z)/22:1(9Z)/25:1(11Z))
CL(10:0/15:1(11Z)/22:1(9Z)/25:1(9Z)) + Water => Capric acid + MLCL(0:0/15:1(11Z)/22:1(9Z)/25:1(9Z))
CL(10:0/15:1(11Z)/23:1(11Z)/24:0) + Water => Capric acid + MLCL(0:0/15:1(11Z)/23:1(11Z)/24:0)
CL(10:0/15:1(11Z)/23:1(11Z)/24:1(11Z)) + Water => Capric acid + MLCL(0:0/15:1(11Z)/23:1(11Z)/24:1(11Z))
CL(10:0/15:1(11Z)/23:1(11Z)/24:1(9Z)) + Water => Capric acid + MLCL(0:0/15:1(11Z)/23:1(11Z)/24:1(9Z))
CL(10:0/15:1(11Z)/23:1(9Z)/24:0) + Water => Capric acid + MLCL(0:0/15:1(11Z)/23:1(9Z)/24:0)
CL(10:0/15:1(11Z)/23:1(9Z)/24:1(11Z)) + Water => Capric acid + MLCL(0:0/15:1(11Z)/23:1(9Z)/24:1(11Z))
CL(10:0/15:1(11Z)/23:1(9Z)/24:1(9Z)) + Water => Capric acid + MLCL(0:0/15:1(11Z)/23:1(9Z)/24:1(9Z))
CL(10:0/15:1(9Z)/15:1(11Z)/20:0) + Water => Capric acid + MLCL(0:0/15:1(9Z)/15:1(11Z)/20:0)
CL(10:0/15:1(9Z)/15:1(11Z)/20:1(11Z)) + Water => Capric acid + MLCL(0:0/15:1(9Z)/15:1(11Z)/20:1(11Z))
CL(10:0/15:1(9Z)/15:1(11Z)/20:1(13Z)) + Water => Capric acid + MLCL(0:0/15:1(9Z)/15:1(11Z)/20:1(13Z))
CL(10:0/15:1(9Z)/15:1(11Z)/22:0) + Water => Capric acid + MLCL(0:0/15:1(9Z)/15:1(11Z)/22:0)
CL(10:0/15:1(9Z)/15:1(11Z)/22:1(11Z)) + Water => Capric acid + MLCL(0:0/15:1(9Z)/15:1(11Z)/22:1(11Z))
CL(10:0/15:1(9Z)/15:1(11Z)/22:1(9Z)) + Water => Capric acid + MLCL(0:0/15:1(9Z)/15:1(11Z)/22:1(9Z))
CL(10:0/15:1(9Z)/15:1(11Z)/24:0) + Water => Capric acid + MLCL(0:0/15:1(9Z)/15:1(11Z)/24:0)
CL(10:0/15:1(9Z)/15:1(11Z)/24:1(11Z)) + Water => Capric acid + MLCL(0:0/15:1(9Z)/15:1(11Z)/24:1(11Z))
CL(10:0/15:1(9Z)/15:1(11Z)/24:1(9Z)) + Water => Capric acid + MLCL(0:0/15:1(9Z)/15:1(11Z)/24:1(9Z))
CL(10:0/15:1(9Z)/15:1(11Z)/26:0) + Water => Capric acid + MLCL(0:0/15:1(9Z)/15:1(11Z)/26:0)
CL(10:0/15:1(9Z)/15:1(11Z)/26:1(11Z)) + Water => Capric acid + MLCL(0:0/15:1(9Z)/15:1(11Z)/26:1(11Z))
CL(10:0/15:1(9Z)/15:1(11Z)/26:1(9Z)) + Water => Capric acid + MLCL(0:0/15:1(9Z)/15:1(11Z)/26:1(9Z))
CL(10:0/15:1(9Z)/15:1(11Z)/28:0) + Water => Capric acid + MLCL(0:0/15:1(9Z)/15:1(11Z)/28:0)
CL(10:0/15:1(9Z)/15:1(11Z)/28:1(11Z)) + Water => Capric acid + MLCL(0:0/15:1(9Z)/15:1(11Z)/28:1(11Z))
CL(10:0/15:1(9Z)/15:1(11Z)/28:1(9Z)) + Water => Capric acid + MLCL(0:0/15:1(9Z)/15:1(11Z)/28:1(9Z))
CL(10:0/15:1(9Z)/15:1(11Z)/30:0) + Water => Capric acid + MLCL(0:0/15:1(9Z)/15:1(11Z)/30:0)
CL(10:0/15:1(9Z)/15:1(9Z)/20:0) + Water => Capric acid + MLCL(0:0/15:1(9Z)/15:1(9Z)/20:0)
CL(10:0/15:1(9Z)/15:1(9Z)/20:1(11Z)) + Water => Capric acid + MLCL(0:0/15:1(9Z)/15:1(9Z)/20:1(11Z))
CL(10:0/15:1(9Z)/15:1(9Z)/20:1(13Z)) + Water => Capric acid + MLCL(0:0/15:1(9Z)/15:1(9Z)/20:1(13Z))
CL(10:0/15:1(9Z)/15:1(9Z)/22:0) + Water => Capric acid + MLCL(0:0/15:1(9Z)/15:1(9Z)/22:0)
CL(10:0/15:1(9Z)/15:1(9Z)/22:1(11Z)) + Water => Capric acid + MLCL(0:0/15:1(9Z)/15:1(9Z)/22:1(11Z))
CL(10:0/15:1(9Z)/15:1(9Z)/22:1(9Z)) + Water => Capric acid + MLCL(0:0/15:1(9Z)/15:1(9Z)/22:1(9Z))
CL(10:0/15:1(9Z)/15:1(9Z)/24:0) + Water => Capric acid + MLCL(0:0/15:1(9Z)/15:1(9Z)/24:0)
CL(10:0/15:1(9Z)/15:1(9Z)/24:1(11Z)) + Water => Capric acid + MLCL(0:0/15:1(9Z)/15:1(9Z)/24:1(11Z))
CL(10:0/15:1(9Z)/15:1(9Z)/24:1(9Z)) + Water => Capric acid + MLCL(0:0/15:1(9Z)/15:1(9Z)/24:1(9Z))
CL(10:0/15:1(9Z)/15:1(9Z)/26:0) + Water => Capric acid + MLCL(0:0/15:1(9Z)/15:1(9Z)/26:0)
CL(10:0/15:1(9Z)/15:1(9Z)/26:1(11Z)) + Water => Capric acid + MLCL(0:0/15:1(9Z)/15:1(9Z)/26:1(11Z))
CL(10:0/15:1(9Z)/15:1(9Z)/26:1(9Z)) + Water => Capric acid + MLCL(0:0/15:1(9Z)/15:1(9Z)/26:1(9Z))
CL(10:0/15:1(9Z)/15:1(9Z)/28:0) + Water => Capric acid + MLCL(0:0/15:1(9Z)/15:1(9Z)/28:0)
CL(10:0/15:1(9Z)/15:1(9Z)/28:1(11Z)) + Water => Capric acid + MLCL(0:0/15:1(9Z)/15:1(9Z)/28:1(11Z))
CL(10:0/15:1(9Z)/15:1(9Z)/28:1(9Z)) + Water => Capric acid + MLCL(0:0/15:1(9Z)/15:1(9Z)/28:1(9Z))
CL(10:0/15:1(9Z)/15:1(9Z)/30:0) + Water => Capric acid + MLCL(0:0/15:1(9Z)/15:1(9Z)/30:0)
CL(10:0/15:1(9Z)/16:0/23:1(11Z)) + Water => Capric acid + MLCL(0:0/15:1(9Z)/16:0/23:1(11Z))
CL(10:0/15:1(9Z)/16:0/23:1(9Z)) + Water => Capric acid + MLCL(0:0/15:1(9Z)/16:0/23:1(9Z))
CL(10:0/15:1(9Z)/16:0/25:0) + Water => Capric acid + MLCL(0:0/15:1(9Z)/16:0/25:0)
CL(10:0/15:1(9Z)/16:0/25:1(11Z)) + Water => Capric acid + MLCL(0:0/15:1(9Z)/16:0/25:1(11Z))
CL(10:0/15:1(9Z)/16:0/25:1(9Z)) + Water => Capric acid + MLCL(0:0/15:1(9Z)/16:0/25:1(9Z))
CL(10:0/15:1(9Z)/16:0/27:0) + Water => Capric acid + MLCL(0:0/15:1(9Z)/16:0/27:0)
CL(10:0/15:1(9Z)/16:0/27:1(11Z)) + Water => Capric acid + MLCL(0:0/15:1(9Z)/16:0/27:1(11Z))
CL(10:0/15:1(9Z)/16:0/27:1(9Z)) + Water => Capric acid + MLCL(0:0/15:1(9Z)/16:0/27:1(9Z))
CL(10:0/15:1(9Z)/16:0/29:0) + Water => Capric acid + MLCL(0:0/15:1(9Z)/16:0/29:0)
CL(10:0/15:1(9Z)/16:1(11Z)/23:1(11Z)) + Water => Capric acid + MLCL(0:0/15:1(9Z)/16:1(11Z)/23:1(11Z))
CL(10:0/15:1(9Z)/16:1(11Z)/23:1(9Z)) + Water => Capric acid + MLCL(0:0/15:1(9Z)/16:1(11Z)/23:1(9Z))
CL(10:0/15:1(9Z)/16:1(11Z)/25:0) + Water => Capric acid + MLCL(0:0/15:1(9Z)/16:1(11Z)/25:0)
CL(10:0/15:1(9Z)/16:1(11Z)/25:1(11Z)) + Water => Capric acid + MLCL(0:0/15:1(9Z)/16:1(11Z)/25:1(11Z))
CL(10:0/15:1(9Z)/16:1(11Z)/25:1(9Z)) + Water => Capric acid + MLCL(0:0/15:1(9Z)/16:1(11Z)/25:1(9Z))
CL(10:0/15:1(9Z)/16:1(11Z)/27:0) + Water => Capric acid + MLCL(0:0/15:1(9Z)/16:1(11Z)/27:0)
CL(10:0/15:1(9Z)/16:1(11Z)/27:1(11Z)) + Water => Capric acid + MLCL(0:0/15:1(9Z)/16:1(11Z)/27:1(11Z))
CL(10:0/15:1(9Z)/16:1(11Z)/27:1(9Z)) + Water => Capric acid + MLCL(0:0/15:1(9Z)/16:1(11Z)/27:1(9Z))
CL(10:0/15:1(9Z)/16:1(11Z)/29:0) + Water => Capric acid + MLCL(0:0/15:1(9Z)/16:1(11Z)/29:0)
CL(10:0/15:1(9Z)/16:1(9Z)/23:1(11Z)) + Water => Capric acid + MLCL(0:0/15:1(9Z)/16:1(9Z)/23:1(11Z))
CL(10:0/15:1(9Z)/16:1(9Z)/23:1(9Z)) + Water => Capric acid + MLCL(0:0/15:1(9Z)/16:1(9Z)/23:1(9Z))
CL(10:0/15:1(9Z)/16:1(9Z)/25:0) + Water => Capric acid + MLCL(0:0/15:1(9Z)/16:1(9Z)/25:0)
CL(10:0/15:1(9Z)/16:1(9Z)/25:1(11Z)) + Water => Capric acid + MLCL(0:0/15:1(9Z)/16:1(9Z)/25:1(11Z))

Enzyme or complex: Cardiolipin-specific phospholipase (Cardiolipin-specific deacylase 1, mitochondrial, CLD1, UniProt P53264) (part 6 of 37)